# Naphthalene degradation - Leuconostoc mesenteroides KFRI-MG
KEGG pathway lmk00626
Organism: Leuconostoc mesenteroides KFRI-MG (Prokaryotes > Bacteria > Bacilli > Leuconostoc)
The steps and any description are KEGG's general ones. This genome's genes are matched to them by orthology.
Class: Metabolism > Xenobiotics biodegradation and metabolism

## Reactions
  1-Hydroxymethylnaphthalene => 1-Naphthaldehyde. 1-Hydroxymethylnaphthalene + NAD+ <=> 1-Naphthaldehyde + NADH + H+ (R06917, EC 1.1.1.1). Catalysed by acetaldehyde dehydrogenase / alcohol dehydrogenase: LMES_0117; alcohol dehydrogenase, propanol-preferring: LMES_1673.
  (2-Naphthyl)methanol => 2-Naphthaldehyde. (2-Naphthyl)methanol + NAD+ <=> 2-Naphthaldehyde + NADH + H+ (R06927, EC 1.1.1.1). Catalysed by acetaldehyde dehydrogenase / alcohol dehydrogenase: LMES_0117; alcohol dehydrogenase, propanol-preferring: LMES_1673.
